Porphyrin and chlorophyll metabolism in Alicyclobacillus acidocaldarius subsp. acidocaldarius (strain ATCC 27009 / DSM 446 / 104-1A)
Subsystem of Path2Models BMID000000140735, a genome-scale metabolic model of Alicyclobacillus acidocaldarius subsp. acidocaldarius (strain ATCC 27009 / DSM 446 / 104-1A). It holds 19 reactions and 20 genes.
The model assigns no subsystems; reactions are grouped by the KEGG pathway of their KEGG reaction, so a group may be only a fragment of its pathway. Arrows are two-way because the pipeline did not curate directions.

reaction | equation | compartment | EC | gene rule | PMID
protoheme IX farnesyltransferase | H2O + heme b + Farnesyl diphosphate <-> diphosphate(3-) + ferroheme o | intracellular | 2.5.1.- | Aaci_0918 | -
R07412 | ferroheme o <-> heme a | intracellular | - | Aaci_0510 or Aaci_0662 | -
L-glutamate:tRNA(Glu) ligase (AMP-forming) | ATP + L-glutamate + tRNA(Glu) <-> diphosphate(3-) + AMP + L-glutamyl-tRNA(Glu) | intracellular | 6.1.1.17, 6.1.1.24 | Aaci_0867 or Aaci_1866 or Aaci_2733 | -
L-glutamate-semialdehyde: NADP+ oxidoreductase(L-glutamyl-tRNA(Glu)-forming) | H(+) + NADPH + L-glutamyl-tRNA(Glu) <-> (S)-4-amino-5-oxopentanoic acid zwitterion + NADP(+) + tRNA(Glu) | intracellular | 1.2.1.70 | Aaci_1840 | -
(S)-4-Amino-5-oxopentanoate 4,5-aminomutase | 5-aminolevulinate <-> (S)-4-amino-5-oxopentanoic acid zwitterion | intracellular | 5.4.3.8 | Aaci_1835 or Aaci_2040 | -
protoheme ferro-lyase (protoporphyrin-forming) | 2 H(+) + heme b <-> Fe(2+) + Protoporphyrin | intracellular | 4.99.1.1 | Aaci_2090 | -
S-Adenosyl-L-methionine:uroporphyrin-III C-methyltransferase | H(+) + 2 H(+) + siroheme <-> Fe(2+) + sirohydrochlorin | intracellular | 4.99.1.4 | Aaci_2427 | -
S-Adenosyl-L-methionine:uroporphyrin-III C-methyltransferase | H(+) + NADH(2-) + sirohydrochlorin <-> NAD(+) + dihydrosirohydrochlorin | intracellular | 1.3.1.76, 2.1.1.107 | Aaci_2427 | -
S-adenosyl-L-methionine:uroporphyrin-III C-methyltransferase | H(+) + 2 S-adenosyl-L-homocysteine + dihydrosirohydrochlorin <-> 2 S-adenosyl-L-methionine + uroporphyrinogen III(8-) | intracellular | 2.1.1.107 | Aaci_2422 | -
coproporphyrinogen-III:S-adenosyl-L-methionine oxidoreductase(decarboxylating) | 2 CO(2) + 2 5'-deoxyadenosine + protoporphyrinogen(2-) + 2 L-methionine zwitterion <-> 2 S-adenosyl-L-methionine + coproporphyrinogen III(4-) | intracellular | 1.3.99.22 | Aaci_1999 | -
Uroporphyrinogen-III carboxy-lyase | 4 H(+) + uroporphyrinogen III(8-) <-> 4 CO(2) + coproporphyrinogen III(4-) | intracellular | 4.1.1.37 | Aaci_2089 | -
Uroporphyrinogen I carboxy-lyase | 4 H(+) + uroporphyrinogen I <-> 4 CO(2) + coproporphyrinogen I | intracellular | 4.1.1.37 | Aaci_2089 | -
Coproporphyrinogen:oxygen oxidoreductase(decarboxylating) | 2 H(+) + dioxygen + coproporphyrinogen III(4-) <-> 2 CO(2) + 2 H2O + protoporphyrinogen(2-) | intracellular | 1.3.3.3 | Aaci_1999 | -
protoporphyrinogen-IX:oxygen oxidoreductase | 3 hydrogen peroxide + Protoporphyrin <-> protoporphyrinogen(2-) + 3 dioxygen | intracellular | 1.3.3.4 | Aaci_0522 or Aaci_2091 | -
protoporphyrinogen IX:menaquinone oxidoreductase | Protoporphyrin + 3 Menaquinol <-> protoporphyrinogen(2-) + 3 Menaquinone | intracellular | 1.3.5.3 | Aaci_0522 or Aaci_2091 | -
Hydroxymethylbilane hydro-lyase(cyclizing) | H2O + uroporphyrinogen III(8-) <-> preuroporphyrinogen(8-) | intracellular | 4.2.1.75 | Aaci_1837 or Aaci_2422 | -
porphobilinogen:(4-[2-carboxyethyl]-3-[carboxymethyl]pyrrol-2-yl)methyltransferase (hydrolysing) | H2O + 4 porphobilinogen(1-) <-> 4 NH4(+) + preuroporphyrinogen(8-) | intracellular | 2.5.1.61, 4.2.1.24, 4.3.1.8 | Aaci_1838 | -
5-aminolevulinate hydro-lyase (adding 5-aminolevulinate and cyclizing; porphobilinogen-forming) | H(+) + 2 H2O + porphobilinogen(1-) <-> 2 5-aminolevulinate | intracellular | 4.2.1.24 | Aaci_1836 | -
Nicotinate-nucleotide:dimethylbenzimidazole phospho-D-ribosyltransferase | H(+) + alpha-ribazole 5'-phosphate(2-) + nicotinate <-> 5,6-dimethylbenzimidazole + nicotinate beta-D-ribonucleotide | intracellular | 2.4.2.21 | Aaci_1947 | -

Genes: Aaci_1999, Aaci_0918, Aaci_2090, Aaci_0522, Aaci_2091, Aaci_2089, Aaci_1837, Aaci_2422, Aaci_1838, Aaci_1836, Aaci_1835, Aaci_2040, Aaci_1840, Aaci_0867, Aaci_1866, Aaci_2733, Aaci_2427, Aaci_1947, Aaci_0510, Aaci_0662